Peptidoglycan biosynthesis in Bartonella bacilliformis KC583
Subsystem of KBase model GCF_000015445.1, a genome-scale metabolic model of Bartonella bacilliformis KC583. It holds 7 reactions and 3 genes.
The model file names no subsystems; reactions are grouped by the subsystem or pathway that their identifiers have in BiGG, VMH, KEGG or MetaCyc, so a group may be only a fragment of its pathway.

reaction | equation | compartment | EC | gene rule | PMID
rxn03901_c0: Undecaprenyl-diphosphate phosphohydrolase | H2O + Bactoprenyl diphosphate -> Phosphate + 2 H+ + Undecaprenylphosphate | cytosol | 3.6.1.27 | - | -
rxn03903_c0: UDPMurAc(oyl-L-Ala-D-gamma-Glu-L-Lys-D-Ala-D-Ala):undecaprenyl-phosphate phospho-N-acetylmuramoyl-pentapeptide-transferase | Undecaprenylphosphate + UDPMurAc(oyl-L-Ala-D-gamma-Glu-L-Lys-D-Ala-D-Ala) <-> UMP + MurAc(oyl-L-Ala-D-gamma-Glu-L-Lys-D-Ala-D-Ala)-diphospho- undecaprenol | cytosol | 2.7.8.13 | mraY [BARBAKC583_RS04600] | -
rxn03904_c0: UDP-N-acetylmuramoyl-L-alanyl-gamma-D-glutamyl-meso-2,6-diaminopimeloyl-D-alanyl-D-alanine:undecaprenyl-phosphate phospho-N-acetylmuramoyl-pentapeptide-transferase | Undecaprenylphosphate + UDP-N-acetylmuramoyl-L-alanyl-D-glutamyl-6-carboxy-L-lysyl-D-alanyl- D-alanine <-> UMP + Undecaprenyl-diphospho-N-acetylmuramoyl-L-alanyl-D-glutamyl-meso-2-6-diaminopimeloyl-D-alanyl-D-alanine | cytosol | 2.7.8.13 | mraY [BARBAKC583_RS04600] | -
rxn03408_c0: UDP-N-acetyl-D-glucosamine:undecaprenyl-diphospho-N-acetylmuramoyl-L-alanyl-gamma-D-glutamyl-meso-2,6-diaminopimeloyl-D-alanyl-D-alanine 4-beta-N-acetylglucosaminlytransferase | UDP-N-acetylglucosamine + Undecaprenyl-diphospho-N-acetylmuramoyl-L-alanyl-D-glutamyl-meso-2-6-diaminopimeloyl-D-alanyl-D-alanine <-> UDP + Undecaprenyl-diphospho-N-acetylmuramoyl--N-acetylglucosamine-L-ala-D-glu-meso-2-6-diaminopimeloyl-D-ala-D-ala | cytosol | 2.4.1.227 | BARBAKC583_RS04585 | -
rxn03409_c0: Undecaprenyl-diphospho-N-acetylmuramoyl-(N-acetylglucosamine)- | ATP + NH3 + Undecaprenyl-diphospho-N-acetylmuramoyl--N-acetylglucosamine-L-ala-D-glu-meso-2-6-diaminopimeloyl-D-ala-D-ala -> ADP + Phosphate + H+ + Undecaprenyl-diphospho-N-acetylmuramoyl-(N-acetylglucosamine)-L-alanyl-D-glutaminyl-meso-2,6-diaminopimeloyl-D-alanyl-D-alanine | cytosol | 6.3.1.2 | glnA [BARBAKC583_RS03560] | -
rxn03933_c0: UDP-N-acetyl-D-glucosamine:N-acetyl-alpha-D-muramyl(oyl-L-Ala-gamma-D-Glu-L-Lys-D-Ala-D-Ala)-diphosphoundecaprenol 4-beta-N-acetylglucosaminlytransferase | UDP-N-acetylglucosamine + MurAc(oyl-L-Ala-D-gamma-Glu-L-Lys-D-Ala-D-Ala)-diphospho- undecaprenol <-> UDP + Undecaprenyl-diphospho-N-acetylmuramoyl-(N-acetylglucosamine)-L-alanyl-gamma-D-glutamyl-L-lysyl-D-alanyl-D-alanine | cytosol | 2.4.1.227 | BARBAKC583_RS04585 | -
rxn03407_c0: Undecaprenyl-diphospho-N-acetylmuramoyl-(N-acetylglucosamine)-L-alanyl-gamma-D-glutamyl-L-lysyl-D-alanyl-D-alanine:ammonia ligase (ADP-forming) | ATP + NH3 + Undecaprenyl-diphospho-N-acetylmuramoyl-(N-acetylglucosamine)-L-alanyl-gamma-D-glutamyl-L-lysyl-D-alanyl-D-alanine -> ADP + Phosphate + H+ + Undecaprenyl-diphospho-N-acetylmuramoyl-(N-acetylglucosamine)-L-alanyl-D-isoglutaminyl-L-lysyl-D-alanyl-D-alanine | cytosol | 6.3.5.- | glnA [BARBAKC583_RS03560] | -

Genes: BARBAKC583_RS04585, mraY, glnA